Pathway: Sphingolipid metabolism - Vibrio cholerae O1 MJ-1236
KEGG pathway vcj00600
Organism: Vibrio cholerae O1 MJ-1236 (Prokaryotes > Bacteria > other Gammaproteobacteria > Vibrio)
The steps and any description are KEGG's general ones. This genome's genes are matched to them by orthology.
Class: Metabolism > Lipid metabolism

## Reactions
  Digalactosylceramide => Galactosylceramide. Digalactosylceramide + H2O <=> Galactosylceramide + D-Galactose (R04019, EC 3.2.1.22). Catalysed by alpha-galactosidase: VCD_002687.
  Lactosylceramide => Glucosylceramide. Lactosylceramide + H2O <=> Glucosylceramide + D-Galactose (R03355, EC 3.2.1.23). Catalysed by beta-galactosidase: VCD_002010.
  Gangliotriaosylceramide-II3 sulfate => Lactosylceramide sulfate. Gangliotriaosylceramide-II3 sulfate + H2O <=> Lactosylceramide sulfate + N-Acetyl-D-galactosamine (R12963, EC 3.2.1.52). Catalysed by hexosaminidase: VCD_002121, VCD_003796.
  GM4 => Galactosylceramide. Galactosylceramide + N-Acetylneuraminate <=> GM4 + H2O (R04018, EC 3.2.1.18). Catalysed by sialidase: VCD_002587.
  Globoside => alpha-D-Galactosyl-(1->4)-beta-D-galactosyl-(1->4)-beta-D-glucosyl-(1<->1)-ceramide. alpha-D-Galactosyl-(1->4)-beta-D-galactosyl-(1->4)-beta-D-glucosyl-(1<->1)-ceramide + N-Acetyl-D-galactosamine <=> Globoside + H2O (R04184, EC 3.2.1.52). Catalysed by hexosaminidase: VCD_002121, VCD_003796.
  alpha-D-Galactosyl-(1->4)-beta-D-galactosyl-(1->4)-beta-D-glucosyl-(1<->1)-ceramide => Lactosylceramide. alpha-D-Galactosyl-(1->4)-beta-D-galactosyl-(1->4)-beta-D-glucosyl-(1<->1)-ceramide + H2O <=> D-Galactose + Lactosylceramide (R03618, EC 3.2.1.22). Catalysed by alpha-galactosidase: VCD_002687.
  N-Acetyl-D-galactosaminyl-(N-acetylneuraminyl)-D-galactosyl-D-glucosylceramide => GM3. N-Acetyl-D-galactosaminyl-(N-acetylneuraminyl)-D-galactosyl-D-glucosylceramide + H2O <=> GM3 + N-Acetyl-D-galactosamine (R04586, EC 3.2.1.52). Catalysed by hexosaminidase: VCD_002121, VCD_003796.
  GA2 => Lactosylceramide. GA2 + H2O <=> Lactosylceramide + N-Acetyl-D-galactosamine (R03492, EC 3.2.1.52). Catalysed by hexosaminidase: VCD_002121, VCD_003796.
